P1_B7 (Mvgnu/glyclact): Butanoate metabolism
Organism: an organism or community that the file does not name
10 reactions and 7 genes.
The model file names no subsystems; reactions are grouped by the subsystem or pathway that their identifiers have in BiGG, VMH, KEGG or MetaCyc, so a group may be only a fragment of its pathway.

1. AAAN
   Acetaldehyde + Acetyl-CoA + H+ + NADH ⇌ S-acetoin + CoA + NAD+  (cytosol)

2. ACTD_1
   Diacetyl + NADH + H+ → R Acetoin + NAD+  (cytosol)
   Genes: OAECIDCC_02384

3. R R  butanediol dehydrogenase, EC 1.1.1.4
   R R 2 3 Butanediol + NAD+ ⇌ R Acetoin + H+ + NADH  (cytosol)
   Genes: OAECIDCC_01255

4. Alcohol dehydrogenase (butanol) NADP depnedent, EC 1.1.1.-, 1.1.1.1, 1.1.1.188, 1.1.1.2, 1.1.1.21
   Butanol + NADP+ → Butanal + H+ + NADPH  (cytosol)

5. Butanol synthase, EC 1.1.1.-
   Butanal + H+ + NADH ⇌ 1-Butanol + NAD+  (cytosol)
   Genes: OAECIDCC_01674 or OAECIDCC_02413

6. Butanol synthase (NADPH), EC 1.1.1.-, 1.1.1.1, 1.1.1.188, 1.1.1.2, 1.1.1.21
   Butanal + H+ + NADPH → 1-Butanol + NADP+  (cytosol)

7. 3-HYDROXYBUTYRATE-DEHYDROGENASE-RXN, EC 1.1.1.30
   (R)-3-Hydroxybutanoate + NAD+ ⇌ Acetoacetate + H+ + NADH  (cytosol)
   Genes: OAECIDCC_03049

8. HCO3 equilibration reaction, EC 4.2.1.1
   CO2 + H2O ⇌ H+ + Bicarbonate  (cytosol)
   Genes: OAECIDCC_01468 or OAECIDCC_03618 (can also be spontaneous)

9. SAOR
   Diacetyl + NADH + H+ → S-acetoin + NAD+  (cytosol)
   Genes: OAECIDCC_02384

10. VACOAI_2
   4 H+ + Vinylacetyl-CoA ⇌ Crotonyl-CoA  (cytosol)